One subsystem of AGORA2 Salmonella enterica subsp enterica serovar Typhi str ST0208, a genome-scale metabolic model of Salmonella enterica subsp enterica serovar Typhi str ST0208, version 2.01: 13 reactions and 13 genes.

1. adenylsuccinate lyase, EC 4.3.2.2
   N6-(1,2-Dicarboxyethyl)-AMP <-> AMP + Fumarate  (cytosol)
   Genes: (WP_000423756.1 or Y3W_RS0113470) or (Y3W_RS0113470 or WP_000423756.1)

2. adenylosuccinate lyase, EC 4.3.2.2
   (S)-2-[5-Amino-1-(5-phospho-D-ribosyl)imidazole-4-carboxamido]succinate <-> 5-Amino-1-(5-Phospho-D-ribosyl)imidazole-4-carboxamide + Fumarate  (cytosol)
   Genes: (WP_000423756.1 or Y3W_RS0113470) or (Y3W_RS0113470 or WP_000423756.1)

3. Phosphoribosylaminoimidazolecarboxamide Formyltransferase, EC 2.1.2.3
   10-Formyltetrahydrofolate + 5-Amino-1-(5-Phospho-D-ribosyl)imidazole-4-carboxamide <-> 5-Formamido-1-(5-phospho-D-ribosyl)imidazole-4-carboxamide + 5,6,7,8-Tetrahydrofolate  (cytosol)
   Genes: 1176487.3.2678_12.peg

4. IMP Cyclohydrolase, EC 2.1.2.3, 3.5.4.10
   H2O + IMP <-> 5-Formamido-1-(5-phospho-D-ribosyl)imidazole-4-carboxamide  (cytosol)
   Genes: 1176487.3.2678_12.peg

5. Glutamine Phosphoribosyldiphosphate Amidotransferase, EC 2.4.2.14
   L-glutamine + H2O + 5-Phospho-alpha-D-ribose 1-diphosphate -> L-glutamate + Diphosphate + 5-Phospho-beta-D-ribosylamine  (cytosol)
   Genes: 1176487.3.3926.peg

6. phosphoribosylglycinamide synthetase, EC 6.3.4.13
   ATP + Glycine + 5-Phospho-beta-D-ribosylamine -> ADP + N1-(5-Phospho-D-ribosyl)glycinamide + H+ + phosphate  (cytosol)
   Genes: 1176487.3.2679.peg

7. phosphoribosylglycinamide formyltransferase, irreversible, EC 2.1.2.2
   10-Formyltetrahydrofolate + N1-(5-Phospho-D-ribosyl)glycinamide -> N2-Formyl-N1-(5-phospho-D-ribosyl)glycinamide + H+ + 5,6,7,8-Tetrahydrofolate  (cytosol)
   Genes: 1176487.3.216_3.peg

8. Phosphoribosylformylglycinamidine Synthase, EC 6.3.5.3
   ATP + N2-Formyl-N1-(5-phospho-D-ribosyl)glycinamide + L-glutamine + H2O -> ADP + 2-(Formamido)-N1-(5-phospho-D-ribosyl)acetamidine + L-glutamate + H+ + phosphate  (cytosol)
   Genes: 1176487.3.46_5_6.peg or 1176487.3.46_5_6.peg

9. phosphoribosylaminoimidazole synthase, EC 6.3.3.1
   ATP + 2-(Formamido)-N1-(5-phospho-D-ribosyl)acetamidine -> ADP + 5-amino-1-(5-phospho-D-ribosyl)imidazole + 2 H+ + phosphate  (cytosol)
   Genes: 1176487.3.215_8.peg

10. Phosphoribosylaminoimidazole carboxylase, EC 4.1.1.21
   5-amino-1-(5-phospho-D-ribosyl)imidazole + ATP + Bicarbonate -> 5-amino-1-(5-phospho-D-ribosyl)imidazole-4-carboxylate + ADP + H+ + phosphate  (cytosol)
   Genes: 1176487.3.3659_15.peg

11. phosphoribosylaminoimidazolesuccinocarboxamide synthase, EC 6.3.2.6
   5-amino-1-(5-phospho-D-ribosyl)imidazole-4-carboxylate + L-aspartate + ATP -> (S)-2-[5-Amino-1-(5-phospho-D-ribosyl)imidazole-4-carboxamido]succinate + ADP + H+ + phosphate  (cytosol)
   Genes: 1176487.3.3870_10.peg

12. GAR transformylase-T, EC 2.1.2.-
   ATP + Formate + N1-(5-Phospho-D-ribosyl)glycinamide -> ADP + N2-Formyl-N1-(5-phospho-D-ribosyl)glycinamide + H+ + phosphate  (cytosol)
   Genes: Y3W_RS0116340 or WP_000173426.1

13. Insosine Kinase, EC 2.7.1.73
   ATP + Inosine -> ADP + H+ + IMP  (cytosol)
   Genes: Y3W_RS0120185

Subsystem: Purine synthesis